One subsystem of LPL_RA9 (Devlin-Moyer/macaw), a genome-scale metabolic model of Lactiplantibacillus plantarum WCFS1: 4 reactions and 3 genes.

1. dCDP kinase, EC 2.7.4.6
   ATP + dCDP -> ADP + dCTP  (system)
   Genes: lp_0242

2. thymidylate synthase;dTMP synthase;5,10-methylenetetrahydrofolate:dUMP C-methyltransferase, EC 2.1.1.45
   dUMP + (-)CH2H4folate -> DIHYDROFOLATE-GLU-N + dTMP  (system)
   Genes: lp_1870

3. thymidylate kinase;dTMP kinase, EC 2.7.4.12, 2.7.4.13, 2.7.4.9
   ATP + dTMP -> ADP + dTDP  (system)
   Genes: lp_0703

4. dTDP kinase, EC 2.7.4.6
   ATP + dTDP -> ADP + dTTP  (system)
   Genes: lp_0242

Subsystem: pyrimidine deoxyribonucleotides de novo biosynthesis IV